SRR9222448.asm1 (Gibbons-Lab/2021_microbiome_course_data): Iron uptake and metabolism
Organism: an organism or community that the file does not name
6 reactions and 1 gene.
The model file names no subsystems; reactions are grouped by the subsystem or pathway that their identifiers have in BiGG, VMH, KEGG or MetaCyc, so a group may be only a fragment of its pathway.

reaction | equation | compartment | EC | gene rule | PMID
CMCBTFtpp: Carboxymycobactin secretion  to periplasm | Carboxymycobactin T (R=8 carbon, final carbon is carboxyl group) [cytosol] + H+ [periplasm] -> Carboxymycobactin T (R=8 carbon, final carbon is carboxyl group) [periplasm] + H+ [cytosol] | several | - | - | -
CMCBTFtex: Carboxymycobactin secretion  to extracellular | Carboxymycobactin T (R=8 carbon, final carbon is carboxyl group) [periplasm] + H+ [periplasm] -> Carboxymycobactin T (R=8 carbon, final carbon is carboxyl group) [extracellular space] + H+ [cytosol] | several | - | - | -
FE3PYOVD2tonex: Ferrypioverdine  Pputida specific  Ton dependent transport | Ferrypyoverdine P putida KT2440 specific [extracellular space] + H+ [periplasm] -> Ferrypyoverdine P putida KT2440 specific [periplasm] + H+ [cytosol] | several | - | - | -
FE3PYOVDDR2: Ferrypyoverdine  dissociation reduction  Pputida specific | 2 Ferrypyoverdine P putida KT2440 specific + Reduced pyrroloquinoline-quinone <-> 2 Fe2+ + 2 H+ + Pyrroloquinoline-quinone + 2 Pyoverdine P putida specific | periplasm | - | - | -
PYOVD2tex: Pyoverdine export system | ATP [cytosol] + H2O [cytosol] + Pyoverdine P putida specific [periplasm] -> ADP [cytosol] + H+ [cytosol] + Phosphate [cytosol] + Pyoverdine P putida specific [extracellular space] | several | - | k141_141_38 | -
FE3PYOVDL2: Ferripyoverdine complex formation  P putida KT2440 specific | Iron (Fe3+) + Pyoverdine P putida specific <-> Ferrypyoverdine P putida KT2440 specific | extracellular space | - | none (spontaneous) | -